Pathway: Metabolic pathways - Streptococcus dysgalactiae subsp. equisimilis AC-2713 (part 2 of 4)
KEGG pathway sdc01100
Organism: Streptococcus dysgalactiae subsp. equisimilis AC-2713 (Prokaryotes > Bacteria > Bacilli > Streptococcus)
The steps and any description are KEGG's general ones. This genome's genes are matched to them by orthology.

## C10-C20 isoprenoid biosynthesis, bacteria (module M00364, complete in this genome)
Step 1: Dimethylallyl diphosphate + Isopentenyl diphosphate <=> Geranyl diphosphate. Dimethylallyl diphosphate + Isopentenyl diphosphate <=> Diphosphate + Geranyl diphosphate (R01658, EC 2.5.1.1). Catalysed by geranylgeranyl diphosphate synthase, type II: fps (SDSE_1592).
Step 2: Geranyl diphosphate + Isopentenyl diphosphate <=> trans,trans-Farnesyl diphosphate. Geranyl diphosphate + Isopentenyl diphosphate <=> Diphosphate + trans,trans-Farnesyl diphosphate (R02003, EC 2.5.1.10). Catalysed by geranylgeranyl diphosphate synthase, type II: fps.
Step 3: trans,trans-Farnesyl diphosphate + Isopentenyl diphosphate <=> Geranylgeranyl diphosphate. trans,trans-Farnesyl diphosphate + Isopentenyl diphosphate <=> Diphosphate + Geranylgeranyl diphosphate (R02061, EC 2.5.1.29). Catalysed by geranylgeranyl diphosphate synthase, type II: fps.

## Proline biosynthesis, glutamate => proline (module M00015, complete in this genome)
Step 1: L-Glutamate <=> L-Glutamyl 5-phosphate. ATP + L-Glutamate <=> ADP + L-Glutamyl 5-phosphate (R00239, EC 2.7.2.11). Catalysed by glutamate 5-kinase: proB (SDSE_1827).
Step 2: L-Glutamyl 5-phosphate <=> L-Glutamate 5-semialdehyde. L-Glutamate 5-semialdehyde + Orthophosphate + NADP+ <=> L-Glutamyl 5-phosphate + NADPH + H+ (R03313, EC 1.2.1.41). Catalysed by glutamate-5-semialdehyde dehydrogenase: proA (SDSE_1826).
Step 3: L-Glutamate 5-semialdehyde <=> (S)-1-Pyrroline-5-carboxylate. L-Glutamate 5-semialdehyde <=> (S)-1-Pyrroline-5-carboxylate + H2O (R03314). Non-enzymatic.
Step 4: (S)-1-Pyrroline-5-carboxylate <=> L-Proline. L-Proline + NADP+ <=> (S)-1-Pyrroline-5-carboxylate + NADPH + H+ (R01251, EC 1.5.1.2). Catalysed by pyrroline-5-carboxylate reductase: proC (SDSE_0147).

## Cysteine biosynthesis, serine => cysteine (module M00021, complete in this genome)
Step 1: L-Serine <=> O-Acetyl-L-serine. L-Serine + Acetyl-CoA <=> O-Acetyl-L-serine + CoA (R00586, EC 2.3.1.30). Catalysed by serine O-acetyltransferase: cysE (SDSE_0272).
Step 2: O-Acetyl-L-serine + Hydrogen sulfide <=> L-Cysteine. O-Acetyl-L-serine + Hydrogen sulfide <=> L-Cysteine + Acetate (R00897, EC 2.5.1.47). Catalysed by cysteine synthase: cysM (SDSE_1780).

## Phosphate acetyltransferase-acetate kinase pathway, acetyl-CoA => acetate (module M00579, complete in this genome)
Step 1: Acetyl-CoA <=> Acetyl phosphate. Acetyl-CoA + Orthophosphate <=> CoA + Acetyl phosphate (R00230, EC 2.3.1.8). Catalysed by phosphate acetyltransferase: eutD (SDSE_0925).
Step 2: Acetyl phosphate <=> Acetate. ATP + Acetate <=> ADP + Acetyl phosphate (R00315, EC 2.7.2.1). Catalysed by acetate kinase: ackA (SDSE_0143).

## Glycogen degradation, glycogen => glucose-6P (module M00855, complete in this genome)
Step 1: Starch <=> D-Glucose 1-phosphate. Starch + Orthophosphate <=> Amylose + D-Glucose 1-phosphate (R02111, EC 2.4.1.1). Catalysed by glycogen phosphorylase: glgP (SDSE_1274); 4-alpha-glucanotransferase: malM (SDSE_1275); pullulanase: pulA (SDSE_0759).
Step 2: D-Glucose 1-phosphate <=> D-Glucose 6-phosphate (R08639, EC 5.4.2.2). Catalysed by phosphoglucomutase: manB (SDSE_1075), SDSE_1598.

## Tetrahydrofolate biosynthesis, GTP => THF (module M00126, partly present)
Step 1: GTP <=> Formamidopyrimidine nucleoside triphosphate. GTP + H2O <=> Formamidopyrimidine nucleoside triphosphate (R00428, EC 3.5.4.16). Catalysed by GTP cyclohydrolase IA: folE (SDSE_0897).
Step 2: Formamidopyrimidine nucleoside triphosphate <=> 2,5-Diaminopyrimidine nucleoside triphosphate. Formamidopyrimidine nucleoside triphosphate + H2O <=> 2,5-Diaminopyrimidine nucleoside triphosphate + Formate (R05046, EC 3.5.4.16). Catalysed by GTP cyclohydrolase IA: folE.
Step 3: 2,5-Diaminopyrimidine nucleoside triphosphate <=> 2,5-Diamino-6-(5'-triphosphoryl-3',4'-trihydroxy-2'-oxopentyl)-amino-4-oxopyrimidine (R05048, EC 3.5.4.16). Catalysed by GTP cyclohydrolase IA: folE.
Step 4: 2,5-Diamino-6-(5'-triphosphoryl-3',4'-trihydroxy-2'-oxopentyl)-amino-4-oxopyrimidine <=> 7,8-Dihydroneopterin 3'-triphosphate. 7,8-Dihydroneopterin 3'-triphosphate + H2O <=> 2,5-Diamino-6-(5'-triphosphoryl-3',4'-trihydroxy-2'-oxopentyl)-amino-4-oxopyrimidine (R04639, EC 3.5.4.16). Catalysed by GTP cyclohydrolase IA: folE.
Step 5: 7,8-Dihydroneopterin 3'-triphosphate <=> Dihydroneopterin phosphate. Reaction R04638. No gene is listed for this step.
Step 6: Dihydroneopterin phosphate <=> 7,8-Dihydroneopterin. Reaction R04621. No gene is listed for this step.
Step 7: 7,8-Dihydroneopterin <=> 6-(Hydroxymethyl)-7,8-dihydropterin. 7,8-Dihydroneopterin <=> Glycolaldehyde + 6-(Hydroxymethyl)-7,8-dihydropterin (R03504, EC 4.1.2.25). Catalysed by 7,8-dihydroneopterin aldolase/epimerase/oxygenase: folQ (SDSE_0899).
Step 8: 6-(Hydroxymethyl)-7,8-dihydropterin <=> 6-Hydroxymethyl-7,8-dihydropterin diphosphate. ATP + 6-(Hydroxymethyl)-7,8-dihydropterin <=> AMP + 6-Hydroxymethyl-7,8-dihydropterin diphosphate (R03503, EC 2.7.6.3). Catalysed by 2-amino-4-hydroxy-6-hydroxymethyldihydropteridine diphosphokinase: folK (SDSE_0900).
Step 9: From the product of step 7: 6-(Hydroxymethyl)-7,8-dihydropterin <=> Dihydropteroate. 6-(Hydroxymethyl)-7,8-dihydropterin + 4-Aminobenzoate <=> Dihydropteroate + H2O (R03066, EC 2.5.1.15). Catalysed by dihydropteroate synthase: folP (SDSE_0898).
Step 10: From the product of step 8: 6-Hydroxymethyl-7,8-dihydropterin diphosphate <=> Dihydropteroate. 6-Hydroxymethyl-7,8-dihydropterin diphosphate + 4-Aminobenzoate <=> Diphosphate + Dihydropteroate (R03067, EC 2.5.1.15). Catalysed by dihydropteroate synthase: folP.
Step 11: Dihydropteroate <=> Dihydrofolate. ATP + Dihydropteroate + L-Glutamate <=> ADP + Orthophosphate + Dihydrofolate (R02237, EC 6.3.2.12, 6.3.2.17). Catalysed by dihydrofolate synthase / folylpolyglutamate synthase: SDSE_0818, folC (SDSE_0896).
Step 12: Dihydrofolate <=> Tetrahydrofolate. Tetrahydrofolate + NAD+ <=> Dihydrofolate + NADH + H+ (R00936, EC 1.5.1.3). Catalysed by dihydrofolate reductase: dyr (SDSE_0882). Alternatively: Tetrahydrofolate + NADP+ <=> Dihydrofolate + NADPH + H+ (R00939, EC 1.5.1.3). Catalysed by dihydrofolate reductase: dyr.

## Reductive pentose phosphate cycle (Calvin cycle) (module M00165, partly present)
Step 1: CO2 + D-Ribulose 1,5-bisphosphate <=> 3-Phospho-D-glycerate. Reaction R00024. No gene is listed for this step.
Step 2: 3-Phospho-D-glycerate <=> 3-Phospho-D-glyceroyl phosphate. Reaction R01512 (pgk), as in step 7 of module M00001.
Step 3: 3-Phospho-D-glyceroyl phosphate <=> D-Glyceraldehyde 3-phosphate. Reaction R01061 (plr), as in step 6 of module M00001.
Step 4: D-Glyceraldehyde 3-phosphate <=> Glycerone phosphate. Reaction R01015 (tpiA), as in step 5 of module M00001.
Step 5: D-Glyceraldehyde 3-phosphate + Glycerone phosphate <=> D-Fructose 1,6-bisphosphate. Reaction R01068 (fba), as in step 4 of module M00001.
Step 6: D-Fructose 1,6-bisphosphate <=> D-Fructose 6-phosphate. D-Fructose 1,6-bisphosphate + H2O <=> D-Fructose 6-phosphate + Orthophosphate (R00762, EC 3.1.3.11). Catalysed by fructose-1,6-bisphosphatase III: fbp (SDSE_0701).
Step 7: D-Fructose 6-phosphate + D-Glyceraldehyde 3-phosphate <=> D-Erythrose 4-phosphate + D-Xylulose 5-phosphate. Reaction R01067 (tkt), as in step 1 of module M00007.
Step 8: D-Erythrose 4-phosphate + Glycerone phosphate <=> Sedoheptulose 1,7-bisphosphate. Sedoheptulose 1,7-bisphosphate <=> Glycerone phosphate + D-Erythrose 4-phosphate (R01829, EC 4.1.2.13). Catalysed by fructose-bisphosphate aldolase, class II: fba.
Step 9: From the product of step 7: D-Erythrose 4-phosphate + D-Fructose 6-phosphate <=> Sedoheptulose 7-phosphate + D-Glyceraldehyde 3-phosphate. Reaction R08575 (SDSE_0269, tal), as in step 2 of module M00007.
Step 10: From the product of step 8: Sedoheptulose 1,7-bisphosphate <=> Sedoheptulose 7-phosphate. Reaction R01845. No gene is listed for this step.
Step 11: Sedoheptulose 7-phosphate + D-Glyceraldehyde 3-phosphate <=> D-Ribose 5-phosphate + D-Xylulose 5-phosphate. Reaction R01641 (tkt), as in step 3 of module M00007.
Step 12: D-Ribose 5-phosphate <=> D-Ribulose 5-phosphate. Reaction R01056 (rpiA), as in step 5 of module M00007.
Step 13: From the product of step 11: D-Xylulose 5-phosphate <=> D-Ribulose 5-phosphate. Reaction R01529 (rpe), as in step 4 of module M00007.
Step 14: D-Ribulose 5-phosphate <=> D-Ribulose 1,5-bisphosphate. Reaction R01523. No gene is listed for this step.

## Shikimate pathway, phosphoenolpyruvate + erythrose-4P => chorismate (module M00022, partly present)
Step 1: Phosphoenolpyruvate + D-Erythrose 4-phosphate <=> 2-Dehydro-3-deoxy-D-arabino-heptonate 7-phosphate. Phosphoenolpyruvate + D-Erythrose 4-phosphate + H2O <=> 2-Dehydro-3-deoxy-D-arabino-heptonate 7-phosphate + Orthophosphate (R01826, EC 2.5.1.54). Catalysed by 3-deoxy-7-phosphoheptulonate synthase: SDSE_1721.
Step 2: 2-Dehydro-3-deoxy-D-arabino-heptonate 7-phosphate <=> 3-Dehydroquinate. 2-Dehydro-3-deoxy-D-arabino-heptonate 7-phosphate <=> 3-Dehydroquinate + Orthophosphate (R03083, EC 4.2.3.4). Catalysed by 3-dehydroquinate synthase: aroB (SDSE_1722).
Step 3: 3-Dehydroquinate <=> 3-Dehydroshikimate. 3-Dehydroquinate <=> 3-Dehydroshikimate + H2O (R03084, EC 4.2.1.10). Catalysed by 3-dehydroquinate dehydratase I: aroD (SDSE_0814).
Step 4: 3-Dehydroshikimate <=> Shikimate. Reaction R02413. No gene is listed for this step.
Step 5: Shikimate <=> Shikimate 3-phosphate. ATP + Shikimate <=> ADP + Shikimate 3-phosphate (R02412, EC 2.7.1.71). Catalysed by shikimate kinase: aroK (SDSE_1430).
Step 6: Shikimate 3-phosphate <=> 5-O-(1-Carboxyvinyl)-3-phosphoshikimate. Phosphoenolpyruvate + Shikimate 3-phosphate <=> Orthophosphate + 5-O-(1-Carboxyvinyl)-3-phosphoshikimate (R03460, EC 2.5.1.19). Catalysed by 3-phosphoshikimate 1-carboxyvinyltransferase: aroA (SDSE_1431).
Step 7: 5-O-(1-Carboxyvinyl)-3-phosphoshikimate <=> Chorismate. 5-O-(1-Carboxyvinyl)-3-phosphoshikimate <=> Chorismate + Orthophosphate (R01714, EC 4.2.3.5). Catalysed by chorismate synthase: aroF (SDSE_0815).

## De novo pyrimidine biosynthesis, glutamine (+ PRPP) => UMP (module M00051, partly present)
Step 1: L-Glutamine <=> Carbamoyl phosphate. 2 ATP + L-Glutamine + HCO3- + H2O <=> 2 ADP + Orthophosphate + L-Glutamate + Carbamoyl phosphate (R00575, EC 6.3.5.5). Catalysed by carbamoyl-phosphate synthase large subunit: carB (SDSE_0836); carbamoyl-phosphate synthase small subunit: carA (SDSE_0835).
Step 2: Carbamoyl phosphate <=> N-Carbamoyl-L-aspartate. Carbamoyl phosphate + L-Aspartate <=> Orthophosphate + N-Carbamoyl-L-aspartate (R01397, EC 2.1.3.2). Catalysed by aspartate carbamoyltransferase catalytic subunit: pyrB (SDSE_0834).
Step 3: N-Carbamoyl-L-aspartate <=> (S)-Dihydroorotate. (S)-Dihydroorotate + H2O <=> N-Carbamoyl-L-aspartate (R01993, EC 3.5.2.3). Catalysed by dihydroorotase: pyrC (SDSE_1150).
Step 4: (S)-Dihydroorotate <=> Orotate. (S)-Dihydroorotate + Fumarate <=> Orotate + Succinate (R01867, EC 1.3.98.1). Catalysed by dihydroorotate dehydrogenase (fumarate): pyrD (SDSE_1579).
Step 5: Orotate + 5-Phospho-alpha-D-ribose 1-diphosphate <=> Orotidine 5'-phosphate. Orotidine 5'-phosphate + Diphosphate <=> Orotate + 5-Phospho-alpha-D-ribose 1-diphosphate (R01870, EC 2.4.2.10). Catalysed by orotate phosphoribosyltransferase: pyrE (SDSE_1157).
Step 6: Orotidine 5'-phosphate <=> UMP. Orotidine 5'-phosphate <=> UMP + CO2 (R00965, EC 4.1.1.23). Catalysed by orotidine-5'-phosphate decarboxylase: pyrF (SDSE_1158).

## Pimeloyl-ACP biosynthesis, BioC-BioH pathway, malonyl-ACP => pimeloyl-ACP (module M00572, partly present)
Step 1: Malonyl-[acyl-carrier protein] <=> Malonyl-[acp] methyl ester. Reaction R09543. No gene is listed for this step.
Step 2: Malonyl-[acp] methyl ester <=> 3-Ketoglutaryl-[acp] methyl ester. Malonyl-[acp] methyl ester + Malonyl-[acyl-carrier protein] <=> 3-Ketoglutaryl-[acp] methyl ester + CO2 + Acyl-carrier protein (R10115, EC 2.3.1.179). Catalysed by 3-oxoacyl-[acyl-carrier-protein] synthase II: fabF.
Step 3: 3-Ketoglutaryl-[acp] methyl ester <=> 3-Hydroxyglutaryl-[acp] methyl ester. 3-Ketoglutaryl-[acp] methyl ester + NADPH + H+ <=> 3-Hydroxyglutaryl-[acp] methyl ester + NADP+ (R10116, EC 1.1.1.100). Catalysed by 3-oxoacyl-[acyl-carrier protein] reductase: fabG.
Step 4: 3-Hydroxyglutaryl-[acp] methyl ester <=> Enoylglutaryl-[acp] methyl ester. 3-Hydroxyglutaryl-[acp] methyl ester <=> Enoylglutaryl-[acp] methyl ester + H2O (R10117, EC 4.2.1.59). Catalysed by 3-hydroxyacyl-[acyl-carrier-protein] dehydratase: fabZ.
Step 5: Enoylglutaryl-[acp] methyl ester <=> Glutaryl-[acp] methyl ester. Reaction R10118. No gene is listed for this step.
Step 6: Glutaryl-[acp] methyl ester <=> 3-Ketopimeloyl-[acp] methyl ester. Glutaryl-[acp] methyl ester + Malonyl-[acyl-carrier protein] <=> 3-Ketopimeloyl-[acp] methyl ester + CO2 + Acyl-carrier protein (R10119, EC 2.3.1.179). Catalysed by 3-oxoacyl-[acyl-carrier-protein] synthase II: fabF.
Step 7: 3-Ketopimeloyl-[acp] methyl ester <=> 3-Hydroxypimeloyl-[acp] methyl ester. 3-Ketopimeloyl-[acp] methyl ester + NADPH + H+ <=> 3-Hydroxypimeloyl-[acp] methyl ester + NADP+ (R10120, EC 1.1.1.100). Catalysed by 3-oxoacyl-[acyl-carrier protein] reductase: fabG.
Step 8: 3-Hydroxypimeloyl-[acp] methyl ester <=> Enoylpimeloyl-[acp] methyl ester. 3-Hydroxypimeloyl-[acp] methyl ester <=> Enoylpimeloyl-[acp] methyl ester + H2O (R10121, EC 4.2.1.59). Catalysed by 3-hydroxyacyl-[acyl-carrier-protein] dehydratase: fabZ.
Step 9: Enoylpimeloyl-[acp] methyl ester <=> Pimeloyl-[acyl-carrier protein] methyl ester. Reaction R10122. No gene is listed for this step.
Step 10: Pimeloyl-[acyl-carrier protein] methyl ester <=> Pimeloyl-[acyl-carrier protein]. Reaction R09725. No gene is listed for this step.

## Glucuronate degradation, glucuronate => pyruvate + glyceraldehyde-3P (module M00061, partly present)
Step 1: D-Glucuronate <=> D-Fructuronate (R01482, EC 5.3.1.12). Catalysed by glucuronate isomerase: uxaC (SDSE_1441).
Step 2: D-Fructuronate <=> D-Mannonate. Reaction R02454. No gene is listed for this step.
Step 3: D-Mannonate <=> 2-Dehydro-3-deoxy-D-gluconate. D-Mannonate <=> 2-Dehydro-3-deoxy-D-gluconate + H2O (R05606, EC 4.2.1.8). Catalysed by mannonate dehydratase: uxuA (SDSE_1440).
Step 4: 2-Dehydro-3-deoxy-D-gluconate <=> 2-Dehydro-3-deoxy-6-phospho-D-gluconate. ATP + 2-Dehydro-3-deoxy-D-gluconate <=> ADP + 2-Dehydro-3-deoxy-6-phospho-D-gluconate (R01541, EC 2.7.1.45). Catalysed by 2-dehydro-3-deoxygluconokinase: kdgK (SDSE_0692), kdgK (SDSE_1446).
Step 5: 2-Dehydro-3-deoxy-6-phospho-D-gluconate <=> Pyruvate + D-Glyceraldehyde 3-phosphate. 2-Dehydro-3-deoxy-6-phospho-D-gluconate <=> D-Glyceraldehyde 3-phosphate + Pyruvate (R05605, EC 4.1.2.14). Catalysed by 2-dehydro-3-deoxyphosphogluconate aldolase / (4S)-4-hydroxy-2-oxoglutarate aldolase: kgdA (SDSE_0693), dgoA (SDSE_1443).

## Adenine ribonucleotide degradation, AMP => Urate (module M00958, partly present)
Step 1: AMP <=> IMP. Reaction R00181. No gene is listed for this step.
Step 2: IMP <=> Inosine. IMP + H2O <=> Inosine + Orthophosphate (R01126, EC 3.1.3.5). Catalysed by 5'-nucleotidase: SDSE_0865.
Step 3: From the substrate of step 1: AMP <=> Adenosine. AMP + H2O <=> Adenosine + Orthophosphate (R00183, EC 3.1.3.5). Catalysed by 5'-nucleotidase: SDSE_0865.
Step 4: Adenosine <=> Inosine. Adenosine + H2O <=> Inosine + Ammonia (R01560, EC 3.5.4.4). Catalysed by adenosine deaminase: add (SDSE_0733).
Step 5: Inosine <=> Hypoxanthine. Inosine + Orthophosphate <=> Hypoxanthine + alpha-D-Ribose 1-phosphate (R01863, EC 2.4.2.1). Catalysed by purine-nucleoside phosphorylase: punA (SDSE_1163); purine-nucleoside phosphorylase: deoD (SDSE_1162).
Step 6: Hypoxanthine <=> Xanthine. Reaction R01768 or R01769. No gene is listed for this step.
Step 7: Xanthine <=> Urate. Reaction R02103 or R02107. No gene is listed for this step.

## Cysteine biosynthesis, methionine => cysteine (module M00609, partly present)
Step 1: L-Methionine <=> S-Adenosyl-L-methionine. Orthophosphate + Diphosphate + S-Adenosyl-L-methionine <=> ATP + L-Methionine + H2O (R00177, EC 2.5.1.6). Catalysed by S-adenosylmethionine synthetase: metK (SDSE_1390), metK (SDSE_1451).
Step 2: S-Adenosyl-L-methionine <=> S-Adenosyl-L-homocysteine. Reaction R10404. No gene is listed for this step.
Step 3: S-Adenosyl-L-homocysteine <=> S-Ribosyl-L-homocysteine. S-Adenosyl-L-homocysteine + H2O <=> S-Ribosyl-L-homocysteine + Adenine (R00194, EC 3.2.2.9). Catalysed by adenosylhomocysteine nucleosidase: pfs (SDSE_0507).
Step 4: S-Ribosyl-L-homocysteine <=> L-Homocysteine. S-Ribosyl-L-homocysteine <=> (S)-4,5-Dihydroxypentane-2,3-dione + L-Homocysteine (R01291, EC 4.4.1.21). Catalysed by S-ribosylhomocysteine lyase: luxS (SDSE_1800).
Step 5: L-Homocysteine <=> L-Cystathionine. Reaction R10305. No gene is listed for this step.
Step 6: L-Cystathionine <=> L-Cysteine. Reaction R01001. No gene is listed for this step.

## Ornithine-ammonia cycle (module M00978, partly present)
Step 1: Ammonia <=> L-Glutamine. ATP + L-Glutamate + Ammonia <=> ADP + Orthophosphate + L-Glutamine (R00253, EC 6.3.1.2). Catalysed by glutamine synthetase: glnA (SDSE_2019).
Step 2: L-Glutamine <=> Carbamoyl phosphate. Reaction R00575 (carB, carA), as in step 1 of module M00051.
Step 3: Carbamoyl phosphate <=> L-Citrulline. Carbamoyl phosphate + L-Ornithine <=> Orthophosphate + L-Citrulline (R01398, EC 2.1.3.3). Catalysed by ornithine carbamoyltransferase: arcB (SDSE_1651).
Step 4: L-Citrulline <=> N-(L-Arginino)succinate. Reaction R01954. No gene is listed for this step.
Step 5: N-(L-Arginino)succinate <=> L-Arginine. Reaction R01086. No gene is listed for this step.
Step 6: L-Arginine <=> CO2 + Ammonia. Reaction R13308. No gene is listed for this step.

## Serine biosynthesis, glycerate-3P => serine (module M00020, partly present)
Step 1: 3-Phospho-D-glycerate <=> 3-Phosphonooxypyruvate. Reaction R01513. No gene is listed for this step.
Step 2: 3-Phosphonooxypyruvate <=> O-Phospho-L-serine. O-Phospho-L-serine + 2-Oxoglutarate <=> 3-Phosphonooxypyruvate + L-Glutamate (R04173, EC 2.6.1.52). Catalysed by phosphoserine aminotransferase: serC (SDSE_0475).
Step 3: O-Phospho-L-serine <=> L-Serine. O-Phospho-L-serine + H2O <=> L-Serine + Orthophosphate (R00582, EC 3.1.3.3). Catalysed by phosphoserine phosphatase: serB (SDSE_0743).

## C4-dicarboxylic acid cycle, NADP - malic enzyme type (module M00172, partly present)
Step 1: Phosphoenolpyruvate <=> Oxaloacetate. Orthophosphate + Oxaloacetate <=> H2O + Phosphoenolpyruvate + CO2 (R00345, EC 4.1.1.31). Catalysed by phosphoenolpyruvate carboxylase: ppc (SDSE_0658).
Step 2: Oxaloacetate <=> (S)-Malate. Reaction R00343. No gene is listed for this step.
Step 3: (S)-Malate <=> Pyruvate + CO2. Reaction R00216. No gene is listed for this step.
Step 4: Pyruvate <=> Phosphoenolpyruvate. ATP + Pyruvate + Orthophosphate <=> AMP + Phosphoenolpyruvate + Diphosphate (R00206, EC 2.7.9.1). Catalysed by pyruvate, orthophosphate dikinase: ppdK (SDSE_1921).

## Guanine ribonucleotide degradation, GMP => Urate (module M00959, partly present)
Step 1: GMP <=> Guanosine. GMP + H2O <=> Guanosine + Orthophosphate (R01227, EC 3.1.3.5). Catalysed by 5'-nucleotidase: SDSE_0865.
Step 2: Guanosine <=> Guanine. Guanosine + Orthophosphate <=> Guanine + alpha-D-Ribose 1-phosphate (R02147, EC 2.4.2.1). Catalysed by purine-nucleoside phosphorylase: punA; purine-nucleoside phosphorylase: deoD.
Step 3: Guanine <=> Xanthine. Reaction R01676. No gene is listed for this step.
Step 4: Xanthine <=> Urate. Reaction R02103 or R02107. No gene is listed for this step.

## GDP-Man biosynthesis, Fru-6P => GDP-Man (module M01000, partly present)
Step 1: D-Fructose 6-phosphate <=> D-Mannose 6-phosphate. D-Mannose 6-phosphate <=> D-Fructose 6-phosphate (R00772, EC 5.3.1.8). Catalysed by mannose-6-phosphate isomerase: pmi (SDSE_1950).
Step 2: D-Mannose 6-phosphate <=> D-Mannose 1-phosphate (R01818, EC 5.4.2.8). Catalysed by phosphomannomutase: SDSE_1598.
Step 3: D-Mannose 1-phosphate <=> GDP-mannose. Reaction R00885. No gene is listed for this step.

## Further reactions
(S)-3-Hydroxyhexadecanoyl-CoA <=> 3-Oxopalmitoyl-CoA. (S)-3-Hydroxyhexadecanoyl-CoA + NAD+ <=> 3-Oxopalmitoyl-CoA + NADH + H+ (R04737, EC 1.1.1.35). Catalysed by 3-hydroxyacyl-CoA dehydrogenase: SDSE_1752.
3-Oxopalmitoyl-CoA <=> Tetradecanoyl-CoA + Acetyl-CoA. Tetradecanoyl-CoA + Acetyl-CoA <=> CoA + 3-Oxopalmitoyl-CoA (R03991, EC 2.3.1.16). Catalysed by acetyl-CoA acyltransferase: fadA.
(S)-3-Hydroxytetradecanoyl-CoA <=> 3-Oxotetradecanoyl-CoA. (S)-3-Hydroxytetradecanoyl-CoA + NAD+ <=> 3-Oxotetradecanoyl-CoA + NADH (R04739, EC 1.1.1.35). Catalysed by 3-hydroxyacyl-CoA dehydrogenase: SDSE_1752.
3-Oxotetradecanoyl-CoA <=> Lauroyl-CoA + Acetyl-CoA. Lauroyl-CoA + Acetyl-CoA <=> CoA + 3-Oxotetradecanoyl-CoA (R03858, EC 2.3.1.16). Catalysed by acetyl-CoA acyltransferase: fadA.
(S)-3-Hydroxydodecanoyl-CoA <=> 3-Oxododecanoyl-CoA. (S)-3-Hydroxydodecanoyl-CoA + NAD+ <=> 3-Oxododecanoyl-CoA + NADH + H+ (R04741, EC 1.1.1.35). Catalysed by 3-hydroxyacyl-CoA dehydrogenase: SDSE_1752.
3-Oxododecanoyl-CoA <=> Decanoyl-CoA + Acetyl-CoA. Decanoyl-CoA + Acetyl-CoA <=> CoA + 3-Oxododecanoyl-CoA (R04742, EC 2.3.1.16). Catalysed by acetyl-CoA acyltransferase: fadA.
(S)-Hydroxydecanoyl-CoA <=> 3-Oxodecanoyl-CoA. (S)-Hydroxydecanoyl-CoA + NAD+ <=> 3-Oxodecanoyl-CoA + NADH + H+ (R04743, EC 1.1.1.35). Catalysed by 3-hydroxyacyl-CoA dehydrogenase: SDSE_1752.
3-Oxodecanoyl-CoA <=> Octanoyl-CoA + Acetyl-CoA. Octanoyl-CoA + Acetyl-CoA <=> CoA + 3-Oxodecanoyl-CoA (R03778, EC 2.3.1.16). Catalysed by acetyl-CoA acyltransferase: fadA.
(S)-3-Hydroxyoctanoyl-CoA <=> 3-Oxooctanoyl-CoA. (S)-3-Hydroxyoctanoyl-CoA + NAD+ <=> 3-Oxooctanoyl-CoA + NADH + H+ (R04745, EC 1.1.1.35). Catalysed by 3-hydroxyacyl-CoA dehydrogenase: SDSE_1752.
3-Oxooctanoyl-CoA <=> Hexanoyl-CoA + Acetyl-CoA. Hexanoyl-CoA + Acetyl-CoA <=> CoA + 3-Oxooctanoyl-CoA (R04747, EC 2.3.1.16). Catalysed by acetyl-CoA acyltransferase: fadA.
(S)-Hydroxyhexanoyl-CoA <=> 3-Oxohexanoyl-CoA. (S)-Hydroxyhexanoyl-CoA + NAD+ <=> 3-Oxohexanoyl-CoA + NADH + H+ (R04748, EC 1.1.1.35). Catalysed by 3-hydroxyacyl-CoA dehydrogenase: SDSE_1752.
3-Oxohexanoyl-CoA <=> Butanoyl-CoA + Acetyl-CoA. Acetyl-CoA + Butanoyl-CoA <=> CoA + 3-Oxohexanoyl-CoA (R01177, EC 2.3.1.16, 2.3.1.9). Catalysed by acetyl-CoA C-acetyltransferase: fadA, atoB; acetyl-CoA acyltransferase: fadA.
(S)-3-Hydroxybutanoyl-CoA <=> Acetoacetyl-CoA. (S)-3-Hydroxybutanoyl-CoA + NAD+ <=> Acetoacetyl-CoA + NADH + H+ (R01975, EC 1.1.1.35). Catalysed by 3-hydroxyacyl-CoA dehydrogenase: SDSE_1752.
3-Oxopropanoate <=> 3-Hydroxypropanoate. 3-Hydroxypropanoate + NADP+ <=> 3-Oxopropanoate + NADPH + H+ (R09289, EC 1.1.1.-). Catalysed by 3-hydroxy acid dehydrogenase / malonic semialdehyde reductase: SDSE_0926.
Catechol <=> 2-Hydroxymuconate semialdehyde. Catechol + Oxygen <=> 2-Hydroxymuconate semialdehyde (R00816, EC 1.13.11.2). Catalysed by catechol 2,3-dioxygenase: SDSE_2173.
2-Hydroxymuconate <=> gamma-Oxalocrotonate (R03966, EC 5.3.2.6). Catalysed by 4-oxalocrotonate tautomerase: SDSE_0935.
Acetaldehyde <=> Acetyl-CoA. Acetaldehyde + CoA + NAD+ <=> Acetyl-CoA + NADH + H+ (R00228, EC 1.2.1.10). Catalysed by acetaldehyde dehydrogenase / alcohol dehydrogenase: adhE (SDSE_0066).
4-Methylcatechol <=> 2-Hydroxy-5-methyl-cis,cis-muconic semialdehyde. 4-Methylcatechol + Oxygen <=> 2-Hydroxy-5-methyl-cis,cis-muconic semialdehyde (R05295, EC 1.13.11.2). Catalysed by catechol 2,3-dioxygenase: SDSE_2173.
2-Hydroxy-5-methyl-cis,cis-muconate <=> 2-Oxo-5-methyl-cis-muconate (R05389, EC 5.3.2.6). Catalysed by 4-oxalocrotonate tautomerase: SDSE_0935.
3-Oxo-OPC8-CoA <=> OPC6-CoA. OPC6-CoA + Acetyl-CoA <=> CoA + 3-Oxo-OPC8-CoA (R07891, EC 2.3.1.16). Catalysed by acetyl-CoA acyltransferase: fadA.
3-Oxo-OPC6-CoA <=> OPC4-CoA. OPC4-CoA + Acetyl-CoA <=> CoA + 3-Oxo-OPC6-CoA (R07895, EC 2.3.1.16). Catalysed by acetyl-CoA acyltransferase: fadA.
3-Oxo-OPC4-CoA <=> (+)-7-Isojasmonic acid CoA. (+)-7-Isojasmonic acid CoA + Acetyl-CoA <=> CoA + 3-Oxo-OPC4-CoA (R07899, EC 2.3.1.16). Catalysed by acetyl-CoA acyltransferase: fadA.
2-Oxoglutarate <=> L-Glutamate. L-Glutamate + NADP+ + H2O <=> 2-Oxoglutarate + Ammonia + NADPH + H+ (R00248, EC 1.4.1.4). Catalysed by glutamate dehydrogenase (NADP+): gdh (SDSE_0863).
5'-Methylthioadenosine <=> 5-Methylthio-D-ribose. 5'-Methylthioadenosine + H2O <=> Adenine + 5-Methylthio-D-ribose (R01401, EC 3.2.2.9). Catalysed by adenosylhomocysteine nucleosidase: pfs.
3-Methyl-2-oxobutanoic acid <=> L-Valine. L-Valine + 2-Oxoglutarate <=> 3-Methyl-2-oxobutanoic acid + L-Glutamate (R01214, EC 2.6.1.42). Catalysed by branched-chain amino acid aminotransferase: bcaT (SDSE_1144).
(S)-3-Methyl-2-oxopentanoic acid <=> L-Isoleucine. L-Isoleucine + 2-Oxoglutarate <=> (S)-3-Methyl-2-oxopentanoic acid + L-Glutamate (R02199, EC 2.6.1.42). Catalysed by branched-chain amino acid aminotransferase: bcaT.
5-Oxopentanoate <=> Glutarate. 5-Oxopentanoate + NAD+ + H2O <=> Glutarate + NADH + H+ (R02401, EC 1.2.1.20). Catalysed by succinate-semialdehyde dehydrogenase / glutarate-semialdehyde dehydrogenase: gabD (SDSE_1177).
alpha-D-Glucose 6-phosphate <=> beta-D-Glucose 6-phosphate (R02739, EC 5.3.1.9). Catalysed by glucose-6-phosphate isomerase: pgi.
L-Glutamate <=> L-Glutamyl-tRNA(Glu). tRNA(Glu) + L-Glutamate + ATP <=> L-Glutamyl-tRNA(Glu) + Diphosphate + AMP (R05578, EC 6.1.1.24). Catalysed by nondiscriminating glutamyl-tRNA synthetase: gltX (SDSE_2058).
2-Phosphoglycolate <=> Glycolate. 2-Phosphoglycolate + H2O <=> Glycolate + Orthophosphate (R01334, EC 3.1.3.18). Catalysed by phosphoglycolate phosphatase: SDSE_2264.
Glycine <=> Ammonia. Glycine + Tetrahydrofolate + NAD+ <=> 5,10-Methylenetetrahydrofolate + Ammonia + CO2 + NADH + H+ (R01221, EC 1.4.1.27). Catalysed by dihydrolipoyl dehydrogenase: lpdA (SDSE_1222).
Uridine <=> alpha-D-Ribose 1-phosphate. Uridine + Orthophosphate <=> Uracil + alpha-D-Ribose 1-phosphate (R01876, EC 2.4.2.2). Catalysed by pyrimidine-nucleoside phosphorylase: pdp (SDSE_1083).
5-Amino-6-(5'-phospho-D-ribitylamino)uracil <=> 5-Amino-6-(1-D-ribitylamino)uracil. 5-Amino-6-(5'-phospho-D-ribitylamino)uracil + H2O <=> 5-Amino-6-(1-D-ribitylamino)uracil + Orthophosphate (R07280, EC 3.1.3.104). Catalysed by 5-amino-6-(5-phospho-D-ribitylamino)uracil phosphatase: SDSE_1885.
Riboflavin <=> FMN. ATP + Riboflavin <=> ADP + FMN (R00549, EC 2.7.1.26). Catalysed by riboflavin kinase / FMN adenylyltransferase: ribC (SDSE_1100).
FMN <=> FAD. ATP + FMN <=> Diphosphate + FAD (R00161, EC 2.7.7.2). Catalysed by riboflavin kinase / FMN adenylyltransferase: ribC.
Adenylyl-[sulfur-carrier protein] <=> Thiocarboxy-[sulfur-carrier protein]. [Enzyme]-S-sulfanylcysteine + Adenylyl-[sulfur-carrier protein] + Reduced acceptor <=> AMP + Thiocarboxy-[sulfur-carrier protein] + [Enzyme]-cysteine + Acceptor (R07461, EC 2.8.1.4). Catalysed by tRNA uracil 4-sulfurtransferase: thiI (SDSE_0822).
1,4-Dihydroxy-2-naphthoate + all-trans-Polyprenyl diphosphate <=> Demethylmenaquinol. all-trans-Polyprenyl diphosphate + 1,4-Dihydroxy-2-naphthoate <=> Demethylmenaquinol + Diphosphate + CO2 (R10757, EC 2.5.1.74). Catalysed by 1,4-dihydroxy-2-naphthoate polyprenyltransferase: ubiA (SDSE_0119), SDSE_1001.
beta-D-Glucuronoside <=> D-Glucuronate. H2O + beta-D-Glucuronoside <=> D-Glucuronate + Alcohol (R01478, EC 3.2.1.31). Catalysed by beta-glucuronidase: uidA (SDSE_1445).
N-Succinyl-LL-2,6-diaminoheptanedioate <=> LL-2,6-Diaminoheptanedioate. N-Succinyl-LL-2,6-diaminoheptanedioate + H2O <=> Succinate + LL-2,6-Diaminoheptanedioate (R02734, EC 3.5.1.18). Catalysed by succinyl-diaminopimelate desuccinylase: dapE (SDSE_0400).
(GlcA)2 (GlcNAc)1 (S)1 <=> (GlcA)1 (GlcNAc)1 (S)1. G13040 + H2O <=> G09660 + D-Glucuronate (R07818, EC 3.2.1.31). Catalysed by beta-glucuronidase: uidA.
3-Oxoadipyl-CoA <=> Succinyl-CoA. Succinyl-CoA + Acetyl-CoA <=> CoA + 3-Oxoadipyl-CoA (R00829, EC 2.3.1.16). Catalysed by acetyl-CoA acyltransferase: fadA.
Nicotinate D-ribonucleotide <=> Deamino-NAD+. ATP + Nicotinate D-ribonucleotide <=> Diphosphate + Deamino-NAD+ (R03005, EC 2.7.7.18). Catalysed by nicotinate-nucleotide adenylyltransferase: nadD (SDSE_0386).
Deamino-NAD+ <=> NAD+. ATP + Deamino-NAD+ + Ammonia <=> AMP + Diphosphate + NAD+ (R00189, EC 6.3.1.5). Catalysed by NAD+ synthase: nadE (SDSE_1810).
L-Leucine <=> 4-Methyl-2-oxopentanoate. L-Leucine + 2-Oxoglutarate <=> 4-Methyl-2-oxopentanoate + L-Glutamate (R01090, EC 2.6.1.42). Catalysed by branched-chain amino acid aminotransferase: bcaT.
Enzyme N6-(dihydrolipoyl)lysine <=> Enzyme N6-(lipoyl)lysine. Enzyme N6-(dihydrolipoyl)lysine + NAD+ <=> Enzyme N6-(lipoyl)lysine + NADH + H+ (R07618, EC 1.8.1.4). Catalysed by dihydrolipoyl dehydrogenase: lpdA.
4-(Cytidine 5'-diphospho)-2-C-methyl-D-erythritol <=> 2-Phospho-4-(cytidine 5'-diphospho)-2-C-methyl-D-erythritol. 4-(Cytidine 5'-diphospho)-2-C-methyl-D-erythritol + ATP <=> 2-Phospho-4-(cytidine 5'-diphospho)-2-C-methyl-D-erythritol + ADP (R05634, EC 2.7.1.148). Catalysed by 4-diphosphocytidyl-2-C-methyl-D-erythritol kinase: ipk (SDSE_0126).
(S)-Malate <=> Pyruvate. (S)-Malate + NAD+ <=> Pyruvate + CO2 + NADH + H+ (R00214, EC 1.1.1.38, 1.1.1.39). Catalysed by malate dehydrogenase (oxaloacetate-decarboxylating): SDSE_0909.
Pyruvate <=> L-Alanine. L-Alanine + 2-Oxoglutarate <=> Pyruvate + L-Glutamate (R00258, EC 2.6.1.2). Catalysed by alanine-synthesizing transaminase: SDSE_1930.
Anthraniloyl-CoA <=> 2-Methylquinolin-4-ol. Anthraniloyl-CoA + 2 Malonyl-CoA <=> 2-Methylquinolin-4-ol + 3 CO2 + 3 CoA (R12049, EC 2.3.1.-). Catalysed by acyl carrier protein: acpP (SDSE_0045), acpP (SDSE_1901).
2-Dehydropantoate <=> (R)-Pantoate. (R)-Pantoate + NADP+ <=> 2-Dehydropantoate + NADPH + H+ (R02472, EC 1.1.1.169). Catalysed by 2-dehydropantoate 2-reductase: apbA (SDSE_0850).
2-Amino-3-carboxymuconate semialdehyde <=> 2-Aminomuconate semialdehyde. 2-Amino-3-carboxymuconate semialdehyde <=> 2-Aminomuconate semialdehyde + CO2 (R04323, EC 4.1.1.45). Catalysed by aminocarboxymuconate-semialdehyde decarboxylase: nbaD (SDSE_2143).
2-Oxo-3-hydroxy-4-phosphobutanoate <=> O-Phospho-4-hydroxy-L-threonine. O-Phospho-4-hydroxy-L-threonine + 2-Oxoglutarate <=> 2-Oxo-3-hydroxy-4-phosphobutanoate + L-Glutamate (R05085, EC 2.6.1.52). Catalysed by phosphoserine aminotransferase: serC.
D-Glyceraldehyde 3-phosphate <=> 3-Phospho-D-glycerate. D-Glyceraldehyde 3-phosphate + NADP+ + H2O <=> 3-Phospho-D-glycerate + NADPH + H+ (R01058, EC 1.2.1.9). Catalysed by glyceraldehyde-3-phosphate dehydrogenase (NADP+): gapN (SDSE_1462).
Thiamin monophosphate <=> Thiamine. Thiamin monophosphate + H2O <=> Thiamine + Orthophosphate (R02135, EC 3.1.3.100). Catalysed by ribosome biogenesis GTPase / thiamine phosphate phosphatase: engC (SDSE_2034).
Thiamine <=> Thiamin diphosphate. ATP + Thiamine <=> AMP + Thiamin diphosphate (R00619, EC 2.7.6.2). Catalysed by thiamine pyrophosphokinase: SDSE_2032.
Dethiobiotin <=> Biotin. Dethiobiotin + Sulfur donor + 2 S-Adenosyl-L-methionine + 2 e- + 2 H+ <=> Biotin + 2 L-Methionine + 2 5'-Deoxyadenosine (R01078, EC 2.8.1.6). Catalysed by biotin synthase: bioB (SDSE_0395).
Chorismate <=> Anthranilate. Chorismate + Ammonia <=> Anthranilate + Pyruvate + H2O (R00985, EC 4.1.3.27). Catalysed by anthranilate synthase component II: trpG (SDSE_0218).
